One subsystem of AGORA 1.03 Clostridium tyrobutyricum DSM 2637 = ATCC 25755 = JCM 11008, a genome-scale metabolic model of Clostridium tyrobutyricum DSM 2637 = ATCC 25755 = JCM 11008: 18 reactions and 23 genes.

reaction | equation | compartment | EC | gene rule | PMID
acetaldehyde dehydrogenase (acetylating) | acetaldehyde + Coenzyme A + Nicotinamide adenine dinucleotide ⇌ Acetyl-CoA + proton + Nicotinamide adenine dinucleotide - reduced | cytosol | 1.2.1.10 | g.207086.CDS.812 | -
Acetyl-CoA:carbon-dioxide ligase (ADP-forming) | Acetyl-CoA + Carboxybiotin-carboxyl-carrier protein → Holocarboxylase (biotin covalent bound to Lys residue of apoC) + Malonyl-CoA | cytosol | - | g.207086.CDS.2132 and g.207086.CDS.2200 | -
Pyruvate-flavodoxin oxidoreductase (EC 1.2.7.-) | Acetyl-CoA + carbon dioxide + Reduced ferredoxin ⇌ Coenzyme A + Oxidized ferredoxin + proton + pyruvate | cytosol | - | g.207086.CDS.340 or g.207086.CDS.1314 | -
D-Lactate Dehydrogenase | (R)-lactate + Nicotinamide adenine dinucleotide ⇌ proton + Nicotinamide adenine dinucleotide - reduced + pyruvate | cytosol | 1.1.1.28 | g.207086.CDS.1294 or g.207086.CDS.1294 | -
pyruvate formate lyase | Coenzyme A + pyruvate → Acetyl-CoA + Formate | cytosol | 2.3.1.54 | (g.207086.CDS.1649 or g.207086.CDS.1965) or (g.207086.CDS.1564 or g.207086.CDS.1721 or g.207086.CDS.1551) | -
phosphotransacetylase | Acetyl-CoA + hydrogenphosphate ⇌ Acetyl phosphate + Coenzyme A | cytosol | 2.3.1.8 | g.207086.CDS.810 | -
acetate kinase | acetate + ATP ⇌ Acetyl phosphate + ADP | cytosol | 2.7.2.1, 2.7.2.15 | g.207086.CDS.506 | -
acylphosphatase (2) | Acetyl phosphate + Water → acetate + proton + hydrogenphosphate | cytosol | 3.6.1.7 | g.207086.CDS.2412 | -
alcohol dehydrogenase (glycerol) | D-Glyceraldehyde + proton + Nicotinamide adenine dinucleotide - reduced ⇌ Glycerol + Nicotinamide adenine dinucleotide | cytosol | 1.1.1.21, 1.1.1.72 | g.207086.CDS.812 or g.207086.CDS.493 or g.207086.CDS.2523 | -
alcohol dehydrogenase (butanol) | butanol + Nicotinamide adenine dinucleotide ⇌ Butanal + proton + Nicotinamide adenine dinucleotide - reduced | cytosol | 1.1.1, 1.1.1.- | (g.207086.CDS.729 or g.207086.CDS.2626) and unknown gene | -
L-Lactate dehydrogenase, irreversible | 2 Ferricytochrome c + (S)-lactate → 2 Ferrocytochrome C + 2 proton + pyruvate | cytosol | - | g.207086.CDS.2532 or g.207086.CDS.1940 | -
L-Lactate dehydrogenase (ubiquinone) | (S)-lactate + Ubiquinone-8 → pyruvate + Ubiquinol-8 | cytosol | 1.1.2.3 | g.207086.CDS.2532 or g.207086.CDS.1940 | -
L-Lactate dehydrogenase (menaquinone) | (S)-lactate + Menaquinone 8 → Menaquinol 8 + pyruvate | cytosol | 1.1.2.3 | g.207086.CDS.1940 or g.207086.CDS.2532 | -
Methylglyoxal Synthase | Dihydroxyacetone phosphate → methylglyoxal + hydrogenphosphate | cytosol | 4.2.3.3 | g.207086.CDS.917 | -
Lactoylglutathione Lyase | Reduced glutathione + methylglyoxal → (R)-S-lactoylglutathionate(1-) | cytosol | 4.4.1.5 | g.207086.CDS.2556 | -
Hydroxyacylglutathione Hydrolase | Water + (R)-S-lactoylglutathionate(1-) → Reduced glutathione + proton + (R)-lactate | cytosol | 3.1.2.6 | g.207086.CDS.2856 | -
D-Lactate dehydrogenase irreversible | 2 Ferricytochrome c + (R)-lactate → 2 Ferrocytochrome C + 2 proton + pyruvate | cytosol | - | g.207086.CDS.1294 | -
D-lactate dehydrogenase | (R)-lactate + Ubiquinone-8 → pyruvate + Ubiquinol-8 | cytosol | - | g.207086.CDS.1294 | -

Subsystem: Pyruvate metabolism